5-aminoimidazole ribonucleotide biosynthesis II in an organism or community that the file does not name
Subsystem of GCA_001025215.1 (dienerlab/2026_strain_course), a genome-scale metabolic model of an organism or community that the file does not name. It holds 5 reactions and 4 genes.

reaction | equation | compartment | EC | gene rule | PMID
5-phosphoribosylamine:diphosphate phospho-alpha-D-ribosyltransferase (glutamate-amidating) | H2O + L-Glutamine + PRPP → PPi + H+ + L-Glutamate + 5-Phosphoribosylamine | cytosol | 2.4.2.14 | AP012330_1_564 | -
5-Phospho-D-ribosylamine:glycine ligase (ADP-forming) | ATP + Glycine + 5-Phosphoribosylamine → Phosphate + H+ + ADP + GAR | cytosol | 6.3.4.13 | AP012330_1_562 | -
glycinamide ribonucleotide transformylase | ATP + Formate + GAR → Phosphate + H+ + ADP + N-Formyl-GAR | cytosol | 6.3.1.21 | AP012330_1_569 | -
5'-Phosphoribosylformylglycinamide:L-glutamine amido-ligase (ADP-forming) | H2O + ATP + L-Glutamine + N-Formyl-GAR → Phosphate + H+ + ADP + L-Glutamate + 5'-Phosphoribosylformylglycinamidine | cytosol | 6.3.5.3 | - | -
2-(Formamido)-N1-(5-phosphoribosyl)acetamidine cyclo-ligase (ADP-forming) | ATP + 5'-Phosphoribosylformylglycinamidine → Phosphate + H+ + ADP + AIR | cytosol | 6.3.3.1 | AP012330_1_563 | -

Genes: AP012330_1_564, AP012330_1_562, AP012330_1_563, AP012330_1_569